Pathway: Metabolic pathways - Shewanella aegiceratis (part 6 of 8)
KEGG pathway saeg01100
Organism: Shewanella aegiceratis (Prokaryotes > Bacteria > other Gammaproteobacteria > Shewanella)
Genes are placed on KEGG's reference pathway by orthology. The organism may not use every step.

## Further reactions
- sn-Glycerol 3-phosphate <=> 1-Acyl-sn-glycerol 3-phosphate. sn-Glycerol 3-phosphate + Acyl-CoA <=> 1-Acyl-sn-glycerol 3-phosphate + CoA (R00851, EC 2.3.1.15). Catalysed by glycerol-3-phosphate O-acyltransferase: plsB (K0H80_18075).
- 1-Acyl-sn-glycerol 3-phosphate <=> Phosphatidate. Phosphatidate + CoA <=> 1-Acyl-sn-glycerol 3-phosphate + Acyl-CoA (R02241, EC 2.3.1.51). Catalysed by 1-acyl-sn-glycerol-3-phosphate acyltransferase: K0H80_02280.
- (S)-1-Pyrroline-5-carboxylate <=> L-Proline. L-Proline + NAD+ <=> (S)-1-Pyrroline-5-carboxylate + NADH + H+ (R01248, EC 1.5.1.2). Catalysed by pyrroline-5-carboxylate reductase: proC.
- 3-(Methylthio)propanoyl-CoA <=> 3-(Methylthio)acryloyl-CoA. 3-(Methylthio)propanoyl-CoA + Acceptor <=> 3-(Methylthio)acryloyl-CoA + Reduced acceptor (R11130, EC 1.3.99.41). Catalysed by 3-(methylsulfanyl)propanoyl-CoA dehydrogenase: K0H80_09970, K0H80_11030.
- dTDP-4-amino-4,6-dideoxy-D-glucose <=> dTDP-4-acetamido-4,6-dideoxy-D-glucose. Acetyl-CoA + dTDP-4-amino-4,6-dideoxy-D-glucose <=> CoA + dTDP-4-acetamido-4,6-dideoxy-D-glucose (R10174, EC 2.3.1.209). Catalysed by dTDP-4-amino-4,6-dideoxy-D-glucose acyltransferase: K0H80_07010.
- Prephenate <=> 3-(4-Hydroxyphenyl)pyruvate. Prephenate + NAD+ <=> 3-(4-Hydroxyphenyl)pyruvate + CO2 + NADH + H+ (R01728, EC 1.3.1.12). Catalysed by chorismate mutase / prephenate dehydrogenase: tyrA.
- Prephenate <=> L-Arogenate. Oxaloacetate + L-Arogenate <=> L-Aspartate + Prephenate (R01731, EC 2.6.1.57). Catalysed by aromatic-amino-acid transaminase: K0H80_10135.
- alpha-D-Glucose 6-phosphate <=> D-Glucose 1-phosphate. D-Glucose 1-phosphate <=> alpha-D-Glucose 6-phosphate (R00959, EC 5.4.2.2). Catalysed by phosphoglucomutase: pgm.
- L-Arogenate <=> L-Phenylalanine. L-Arogenate <=> L-Phenylalanine + H2O + CO2 (R00691, EC 4.2.1.51). Catalysed by chorismate mutase / prephenate dehydratase: K0H80_05335.
- L-Ornithine <=> Putrescine. L-Ornithine <=> Putrescine + CO2 (R00670, EC 4.1.1.17). Catalysed by ornithine decarboxylase: K0H80_17310.
- Nitrite <=> Ammonia. Ammonia + 2 H2O + 6 Ferricytochrome c <=> Nitrite + 6 Ferrocytochrome c + 6 H+ (R05712, EC 1.7.2.2). Catalysed by nitrite reductase (cytochrome c-552): K0H80_02540, nrfA (K0H80_04280).
- Thiosulfate <=> Tetrathionate. 2 Thiosulfate + 2 Ferricytochrome c <=> Tetrathionate + 2 Ferrocytochrome c (R00029, EC 1.8.2.2). Catalysed by thiosulfate dehydrogenase: K0H80_02640.
- Hexadecanoic acid <=> Palmitoyl-CoA. ATP + Hexadecanoic acid + CoA <=> AMP + Palmitoyl-CoA + Diphosphate (R01280, EC 6.2.1.3). Catalysed by long-chain-fatty-acid---CoA ligase: fadD (K0H80_11150), K0H80_13335, K0H80_14630, K0H80_15825, K0H80_19330.
- D-Ribose 5-phosphate <=> 5-Phospho-alpha-D-ribose 1-diphosphate. ATP + D-Ribose 5-phosphate <=> AMP + 5-Phospho-alpha-D-ribose 1-diphosphate (R01049, EC 2.7.6.1). Catalysed by ribose-phosphate pyrophosphokinase: K0H80_14885.
- 2-Oxoadipate <=> Glutaryl-CoA. 2-Oxoadipate + CoA + NAD+ <=> Glutaryl-CoA + CO2 + NADH + H+ (R01933, EC 1.2.1.-). Catalysed by dihydrolipoyl dehydrogenase: lpdA; 2-oxoglutarate dehydrogenase E2 component (dihydrolipoamide succinyltransferase): odhB.
- Malonyl-[acyl-carrier protein] + Hexadecanoyl-[acp] <=> 3-Oxostearoyl-[acp]. Hexadecanoyl-[acp] + Malonyl-[acyl-carrier protein] <=> 3-Oxostearoyl-[acp] + Acyl-carrier protein + CO2 (R07762, EC 2.3.1.179, 2.3.1.41). Catalysed by 3-oxoacyl-[acyl-carrier-protein] synthase I: fabB, K0H80_18035; 3-oxoacyl-[acyl-carrier-protein] synthase II: fabF, K0H80_18050.
- 3-Oxostearoyl-[acp] <=> (3R)-3-Hydroxyoctadecanoyl-[acyl-carrier protein]. 3-Oxostearoyl-[acp] + NADPH + H+ <=> (3R)-3-Hydroxyoctadecanoyl-[acyl-carrier protein] + NADP+ (R07763, EC 1.1.1.100). Catalysed by 3-oxoacyl-[acyl-carrier protein] reductase: K0H80_06570, K0H80_07005, fabG, K0H80_08515, K0H80_18045.
- (3R)-3-Hydroxyoctadecanoyl-[acyl-carrier protein] <=> (2E)-Octadecenoyl-[acp]. (3R)-3-Hydroxyoctadecanoyl-[acyl-carrier protein] <=> (2E)-Octadecenoyl-[acp] + H2O (R07764, EC 2.3.1.-, 4.2.1.-). Catalysed by 3-hydroxyacyl-[acyl-carrier-protein] dehydratase: fabZ.
- Retinol <=> Retinal. Retinol + NAD+ <=> Retinal + NADH + H+ (R02124, EC 1.1.1.1). Catalysed by S-(hydroxymethyl)glutathione dehydrogenase / alcohol dehydrogenase: K0H80_07850.
- CoA <=> Acyl-carrier protein. CoA + Apo-[acyl-carrier protein] <=> Adenosine 3',5'-bisphosphate + Acyl-carrier protein (R01625, EC 2.7.8.7, 2.7.8.-). Catalysed by holo-[acyl-carrier protein] synthase: acpS (K0H80_05265); 4'-phosphopantetheinyl transferase: K0H80_13565.
- Acyl-carrier protein <=> Pantetheine 4'-phosphate. Acyl-carrier protein + H2O <=> Pantetheine 4'-phosphate + Apo-[acyl-carrier protein] (R01623, EC 3.1.4.14). Catalysed by acyl carrier protein phosphodiesterase: K0H80_11930.
- Pantetheine 4'-phosphate <=> Dephospho-CoA. Dephospho-CoA + H2O <=> Pantetheine 4'-phosphate + AMP (R03036, EC 3.6.1.9). Catalysed by nucleoside triphosphate diphosphatase: mazG (K0H80_06005).
- Acetoacetyl-CoA <=> Acetoacetate. Succinyl-CoA + Acetoacetate <=> Succinate + Acetoacetyl-CoA (R00410, EC 2.8.3.5). Catalysed by 3-oxoacid CoA-transferase subunit A: K0H80_13155; 3-oxoacid CoA-transferase subunit B: K0H80_13160.
- (S)-3-Hydroxybutanoyl-CoA <=> (R)-3-Hydroxybutanoyl-CoA (R03276, EC 5.1.2.3). Catalysed by 3-hydroxyacyl-CoA dehydrogenase / enoyl-CoA hydratase / 3-hydroxybutyryl-CoA epimerase: fadJ; 3-hydroxyacyl-CoA dehydrogenase / enoyl-CoA hydratase / 3-hydroxybutyryl-CoA epimerase / enoyl-CoA isomerase: fadB.
- Crotonoyl-CoA <=> Butanoyl-CoA. Butanoyl-CoA + NAD+ <=> Crotonoyl-CoA + NADH + H+ (R01171, EC 1.3.1.44). Catalysed by enoyl-[acyl-carrier protein] reductase / trans-2-enoyl-CoA reductase (NAD+): K0H80_12775.
- 3-Oxopropanoate <=> beta-Alanine. L-Alanine + 3-Oxopropanoate <=> Pyruvate + beta-Alanine (R00907, EC 2.6.1.18). Catalysed by beta-alanine--pyruvate transaminase: K0H80_04880.
- 3-Oxopropanoate <=> beta-Alanine. beta-Alanine + 2-Oxoglutarate <=> 3-Oxopropanoate + L-Glutamate (R00908, EC 2.6.1.19). Catalysed by 4-aminobutyrate aminotransferase / (S)-3-amino-2-methylpropionate transaminase / 5-aminovalerate transaminase: gabT.
- Propanoyl-CoA <=> Propanoyl phosphate. Propanoyl-CoA + Orthophosphate <=> Propanoyl phosphate + CoA (R00921, EC 2.3.1.8). Catalysed by phosphate acetyltransferase: pta.
- Propanoyl-CoA <=> 2-Methylacetoacetyl-CoA. Propanoyl-CoA + Acetyl-CoA <=> CoA + 2-Methylacetoacetyl-CoA (R00927, EC 2.3.1.16). Catalysed by acetyl-CoA acyltransferase: K0H80_14590, fadA, fadI.
- Propanoyl-CoA <=> Enzyme N6-(S-propyldihydrolipoyl)lysine. Propanoyl-CoA + Enzyme N6-(dihydrolipoyl)lysine <=> CoA + Enzyme N6-(S-propyldihydrolipoyl)lysine (R10998, EC 2.3.1.168). Catalysed by 2-oxoisovalerate dehydrogenase E2 component (dihydrolipoyl transacylase): K0H80_09795.
- 2,5-Dichloro-4-oxohex-2-enedioate <=> 2,5-Dichloro-carboxymethylenebut-2-en-4-olide. 2,5-Dichloro-carboxymethylenebut-2-en-4-olide + H2O <=> 2,5-Dichloro-4-oxohex-2-enedioate (R06835, EC 3.1.1.45). Catalysed by carboxymethylenebutenolidase: K0H80_04005.
- Succinate <=> Fumarate. Succinate + 2 Ferricytochrome c <=> Fumarate + 2 Ferrocytochrome c (R13137, EC 1.3.2.4). Catalysed by fumarate reductase (cytochrome): K0H80_15945.
- L-Glutamate <=> L-Glutamine. L-Glutamine + H2O <=> L-Glutamate + Ammonia (R00256, EC 3.5.1.2, 6.3.5.5). Catalysed by glutaminase: glsB (K0H80_05620); carbamoyl-phosphate synthase large subunit: carB; carbamoyl-phosphate synthase small subunit: carA.
- L-Glutamate <=> D-Glutamate (R00260, EC 5.1.1.3). Catalysed by glutamate racemase: murI (K0H80_00690).
- 2-Oxoglutarate <=> L-Glutamate. 2 L-Glutamate + NADP+ <=> L-Glutamine + 2-Oxoglutarate + NADPH + H+ (R00114, EC 1.4.1.13). Catalysed by glutamate synthase (NADPH) large chain: gltB; glutamate synthase (NADPH) small chain: K0H80_05130.
- L-Glutamate <=> (S)-1-Pyrroline-5-carboxylate. (S)-1-Pyrroline-5-carboxylate + NAD+ + 2 H2O <=> L-Glutamate + NADH + H+ (R00707, EC 1.2.1.88). Catalysed by RHH-type transcriptional regulator, proline utilization regulon repressor / proline dehydrogenase / delta 1-pyrroline-5-carboxylate dehydrogenase: putA.
- 2-Oxoglutarate <=> L-Glutamate. L-Glutamate + NAD+ + H2O <=> 2-Oxoglutarate + Ammonia + NADH + H+ (R00243, EC 1.4.1.2). Catalysed by glutamate dehydrogenase: K0H80_09165.
- (4R)-4-Hydroxy-2-oxoglutarate <=> L-erythro-4-Hydroxyglutamate. L-erythro-4-Hydroxyglutamate + 2-Oxoglutarate <=> (4R)-4-Hydroxy-2-oxoglutarate + L-Glutamate (R05052, EC 2.6.1.1). Catalysed by aspartate aminotransferase: K0H80_09920.
- L-erythro-4-Hydroxyglutamate <=> L-1-Pyrroline-3-hydroxy-5-carboxylate. L-1-Pyrroline-3-hydroxy-5-carboxylate + NAD+ + 2 H2O <=> L-erythro-4-Hydroxyglutamate + NADH + H+ (R04444, EC 1.2.1.88). Catalysed by RHH-type transcriptional regulator, proline utilization regulon repressor / proline dehydrogenase / delta 1-pyrroline-5-carboxylate dehydrogenase: putA.
- L-erythro-4-Hydroxyglutamate <=> L-1-Pyrroline-3-hydroxy-5-carboxylate. L-1-Pyrroline-3-hydroxy-5-carboxylate + NADP+ + 2 H2O <=> L-erythro-4-Hydroxyglutamate + NADPH + H+ (R04445, EC 1.2.1.88). Catalysed by RHH-type transcriptional regulator, proline utilization regulon repressor / proline dehydrogenase / delta 1-pyrroline-5-carboxylate dehydrogenase: putA.
- L-erythro-4-Hydroxyglutamate <=> L-4-Hydroxyglutamate semialdehyde. L-erythro-4-Hydroxyglutamate + NADH + H+ <=> L-4-Hydroxyglutamate semialdehyde + NAD+ + H2O (R05051, EC 1.2.1.88). Catalysed by RHH-type transcriptional regulator, proline utilization regulon repressor / proline dehydrogenase / delta 1-pyrroline-5-carboxylate dehydrogenase: putA.
- L-Serine + Glyoxylate <=> Glycine + Hydroxypyruvate. L-Serine + Pyruvate <=> Hydroxypyruvate + L-Alanine (R00585, EC 2.6.1.51). Catalysed by alanine-glyoxylate transaminase / serine-glyoxylate transaminase / serine-pyruvate transaminase: K0H80_01465.
- Glycine <=> L-2-Amino-3-oxobutanoic acid. Acetyl-CoA + Glycine <=> CoA + L-2-Amino-3-oxobutanoic acid (R00371, EC 2.3.1.29). Catalysed by glycine C-acetyltransferase: K0H80_18980.
- Glycine <=> L-Threonine. L-Threonine <=> Glycine + Acetaldehyde (R00751, EC 4.1.2.48). Catalysed by threonine aldolase: ltaE (K0H80_05765).
- L-Threonine <=> L-2-Amino-3-oxobutanoic acid. L-Threonine + NAD+ <=> L-2-Amino-3-oxobutanoic acid + NADH + H+ (R01465, EC 1.1.1.103). Catalysed by threonine 3-dehydrogenase: tdh (K0H80_18985).
- Ammonia <=> Hydroxylamine. Ammonia + NAD+ + H2O <=> Hydroxylamine + NADH + H+ (R00143, EC 1.7.99.1). Catalysed by hydroxylamine reductase: hcp (K0H80_05320).
- Acetate <=> Acetyl adenylate. ATP + Acetate <=> Diphosphate + Acetyl adenylate (R00316, EC 6.2.1.1). Catalysed by acetyl-CoA synthetase: acs.
- Acetyl adenylate <=> Acetyl-CoA. Acetyl adenylate + CoA <=> AMP + Acetyl-CoA (R00236, EC 6.2.1.1). Catalysed by acetyl-CoA synthetase: acs.
- Acetaldehyde <=> Acetate. Acetaldehyde + NADP+ + H2O <=> Acetate + NADPH + H+ (R00711, EC 1.2.1.-). Catalysed by aldehyde dehydrogenase: K0H80_18305.
- Acetyl phosphate <=> Acetate. Acetyl phosphate + H2O <=> Acetate + Orthophosphate (R00317, EC 3.6.1.7). Catalysed by acylphosphatase: K0H80_08290.
- Pyruvate <=> Acetyl-CoA. Pyruvate + CoA + NAD+ <=> Acetyl-CoA + CO2 + NADH + H+ (R00209, EC 1.2.1.104). Catalysed by pyruvate dehydrogenase E1 component: aceE (K0H80_17505); dihydrolipoyl dehydrogenase: lpdA; pyruvate dehydrogenase E2 component (dihydrolipoyllysine-residue acetyltransferase): aceF (K0H80_17500).
- Pyruvate <=> Acetyl-CoA. Acetyl-CoA + Formate <=> CoA + Pyruvate (R00212, EC 2.3.1.54). Catalysed by formate C-acetyltransferase: pflB (K0H80_12210).
- Pyruvate <=> (R)-Lactate. (R)-Lactate + Acceptor <=> Pyruvate + Reduced acceptor (R00297, EC 1.1.99.6). Catalysed by D-lactate dehydrogenase: K0H80_16080.
- Pyruvate <=> (R)-Lactate. (R)-Lactate + NAD+ <=> Pyruvate + NADH + H+ (R00704, EC 1.1.1.28). Catalysed by D-lactate dehydrogenase: K0H80_04000.
- Pyruvate <=> L-Cysteine. L-Cysteine + H2O <=> Hydrogen sulfide + Pyruvate + Ammonia (R00782, EC 4.4.1.13, 4.4.1.28). Catalysed by cysteine-S-conjugate beta-lyase: K0H80_09065; L-cysteine desulfidase: K0H80_10475.
- L-Cystine <=> Thiocysteine. L-Cystine + H2O <=> Pyruvate + Ammonia + Thiocysteine (R02408, EC 4.4.1.13). Catalysed by cysteine-S-conjugate beta-lyase: K0H80_09065.
- L-Cysteate <=> 3-Sulfopyruvate. L-Cysteate + 2-Oxoglutarate <=> 3-Sulfopyruvate + L-Glutamate (R02433, EC 2.6.1.1). Catalysed by aspartate aminotransferase: K0H80_09920.
- D-Alanine <=> D-Alanyl-D-alanine. ATP + 2 D-Alanine <=> ADP + Orthophosphate + D-Alanyl-D-alanine (R01150, EC 6.3.2.4). Catalysed by D-alanine-D-alanine ligase: K0H80_10875.
- Pyruvate <=> Mercaptopyruvate. Mercaptopyruvate + Thioredoxin <=> Hydrogen sulfide + Pyruvate + Thioredoxin disulfide (R03105, EC 2.8.1.2). Catalysed by thiosulfate/3-mercaptopyruvate sulfurtransferase: K0H80_04890.
- 3-Sulfinylpyruvate <=> 3-Sulfino-L-alanine. 3-Sulfino-L-alanine + 2-Oxoglutarate <=> 3-Sulfinylpyruvate + L-Glutamate (R02619, EC 2.6.1.1). Catalysed by aspartate aminotransferase: K0H80_09920.
- L-Cysteine + [Enzyme]-cysteine <=> [Enzyme]-S-sulfanylcysteine. [Enzyme]-cysteine + L-Cysteine <=> [Enzyme]-S-sulfanylcysteine + L-Alanine (R07460, EC 2.8.1.7). Catalysed by cysteine desulfurase: K0H80_11815, K0H80_17105.
- Taurine <=> Sulfoacetaldehyde. Taurine + H2O + 2 Ferricytochrome c <=> Sulfoacetaldehyde + Ammonia + 2 Ferrocytochrome c + 2 H+ (R01685, EC 1.4.2.-). Catalysed by taurine dehydrogenase large subunit: K0H80_10180.
- Mercaptopyruvate <=> L-Cysteine. L-Cysteine + 2-Oxoglutarate <=> Mercaptopyruvate + Glutamate (R00896, EC 2.6.1.1). Catalysed by aspartate aminotransferase: K0H80_09920.
- Methylglyoxal <=> Hydroxyacetone. Methylglyoxal + NADPH + H+ <=> Hydroxyacetone + NADP+ (R02528, EC 1.1.1.-). Catalysed by NADP-dependent alcohol dehydrogenase: K0H80_00340.
- Phosphoenolpyruvate <=> Pyruvate. Nucleoside triphosphate + Pyruvate <=> NDP + Phosphoenolpyruvate (R02320, EC 2.7.1.40). Catalysed by pyruvate kinase: pyk.
- Oxaloacetate <=> L-Aspartate. L-Aspartate + H2O + Oxygen <=> Oxaloacetate + Ammonia + Hydrogen peroxide (R00357, EC 1.4.3.16). Catalysed by L-aspartate oxidase: nadB.
- Oxaloacetate <=> Pyruvate. Oxaloacetate + 2 Sodium cation <=> Pyruvate + CO2 + 2 Sodium cation (R12212, EC 7.2.4.2). Catalysed by oxaloacetate decarboxylase (Na+ extruding) subunit alpha: oadA (K0H80_06120); oxaloacetate decarboxylase (Na+ extruding) subunit gamma: K0H80_06115; carboxybiotin decarboxylase: K0H80_06125.
- Glyoxylate <=> Glycolate. Glycolate + NAD+ <=> Glyoxylate + NADH + H+ (R00717, EC 1.1.1.29). Catalysed by glycerate dehydrogenase: K0H80_04490.
- 2-Oxoglutarate <=> Succinyl-CoA. 2-Oxoglutarate + CoA + NAD+ <=> Succinyl-CoA + CO2 + NADH + H+ (R08549, EC 1.2.1.105). Catalysed by 2-oxoglutarate dehydrogenase E1 component: sucA; dihydrolipoyl dehydrogenase: lpdA; 2-oxoglutarate dehydrogenase E2 component (dihydrolipoamide succinyltransferase): odhB.
- D-Glutamate <=> D-Glutamine. D-Glutamine + H2O <=> D-Glutamate + Ammonia (R01579, EC 3.5.1.2). Catalysed by glutaminase: glsB.
- 2-Methylpropanoyl-CoA <=> 2-Methylprop-2-enoyl-CoA. 2-Methylpropanoyl-CoA + Acceptor <=> 2-Methylprop-2-enoyl-CoA + Reduced acceptor (R02661, EC 1.3.8.7). Catalysed by acyl-CoA dehydrogenase: K0H80_14600.
- 2-Methylprop-2-enoyl-CoA <=> (S)-3-Hydroxyisobutyryl-CoA. 2-Methylprop-2-enoyl-CoA + H2O <=> (S)-3-Hydroxyisobutyryl-CoA (R04224, EC 4.2.1.17). Catalysed by 3-hydroxyacyl-CoA dehydrogenase / enoyl-CoA hydratase / 3-hydroxybutyryl-CoA epimerase: fadJ; 3-hydroxyacyl-CoA dehydrogenase / enoyl-CoA hydratase / 3-hydroxybutyryl-CoA epimerase / enoyl-CoA isomerase: fadB.
- (S)-3-Hydroxyisobutyrate <=> (S)-Methylmalonate semialdehyde. (S)-3-Hydroxyisobutyrate + NAD+ <=> (S)-Methylmalonate semialdehyde + NADH + H+ (R05066, EC 1.1.1.31). Catalysed by 3-hydroxyisobutyrate dehydrogenase: mmsB (K0H80_08510).
- (S)-Methylmalonate semialdehyde <=> Propanoyl-CoA. (S)-Methylmalonate semialdehyde + CoA + NAD+ <=> Propanoyl-CoA + CO2 + NADH + H+ (R00935, EC 1.2.1.27). Catalysed by malonate-semialdehyde dehydrogenase (acetylating) / methylmalonate-semialdehyde dehydrogenase: K0H80_04875, K0H80_08490.
- (S)-Methylmalonate semialdehyde <=> L-3-Aminoisobutanoate. L-Alanine + (S)-Methylmalonate semialdehyde <=> Pyruvate + L-3-Aminoisobutanoate (R04187, EC 2.6.1.18). Catalysed by beta-alanine--pyruvate transaminase: K0H80_04880.
- (S)-Methylmalonate semialdehyde <=> L-3-Aminoisobutanoate. L-3-Aminoisobutanoate + 2-Oxoglutarate <=> (S)-Methylmalonate semialdehyde + L-Glutamate (R04188, EC 2.6.1.22). Catalysed by 4-aminobutyrate aminotransferase / (S)-3-amino-2-methylpropionate transaminase / 5-aminovalerate transaminase: gabT.
- 2-Methylpropanoyl-CoA <=> [Dihydrolipoyllysine-residue (2-methylpropanoyl)transferase] S-(2-methylpropanoyl)dihydrolipoyllysine. 2-Methylpropanoyl-CoA + Enzyme N6-(dihydrolipoyl)lysine <=> CoA + [Dihydrolipoyllysine-residue (2-methylpropanoyl)transferase] S-(2-methylpropanoyl)dihydrolipoyllysine (R02662, EC 2.3.1.168). Catalysed by 2-oxoisovalerate dehydrogenase E2 component (dihydrolipoyl transacylase): K0H80_09795.
- (9Z,12Z,15Z)-Octadecatrienoic acid <=> Phosphatidylcholine. Phosphatidylcholine + H2O <=> 1-Acyl-sn-glycero-3-phosphocholine + (9Z,12Z,15Z)-Octadecatrienoic acid (R07859, EC 3.1.1.4). Catalysed by phospholipase A1/A2: K0H80_03410.
- (9Z,12Z,15Z)-Octadecatrienoic acid <=> Phosphatidylcholine. Phosphatidylcholine + H2O <=> 2-Acyl-sn-glycero-3-phosphocholine + (9Z,12Z,15Z)-Octadecatrienoic acid (R07860, EC 3.1.1.32). Catalysed by phospholipase A1/A2: K0H80_03410.
- Phenylpyruvate <=> 2-Hydroxyphenylacetate. Phenylpyruvate + Oxygen <=> 2-Hydroxyphenylacetate + CO2 (R01372, EC 1.13.11.27). Catalysed by 4-hydroxyphenylpyruvate dioxygenase: hppD.
- L-Phenylalanine <=> N-Acetyl-L-phenylalanine. Acetyl-CoA + L-Phenylalanine <=> CoA + N-Acetyl-L-phenylalanine (R00693, EC 2.3.1.53). Catalysed by L-phenylalanine/L-methionine N-acetyltransferase: K0H80_04570.
- L-Phenylalanine <=> 2-Phenylacetamide. L-Phenylalanine + Oxygen <=> 2-Phenylacetamide + CO2 (R00698, EC 1.11.1.21). Catalysed by catalase-peroxidase: katG (K0H80_03600).
- L-Phenylalanine <=> L-Tyrosine. Tetrahydrobiopterin + L-Phenylalanine + Oxygen <=> Dihydrobiopterin + L-Tyrosine + H2O (R01795, EC 1.14.16.1). Catalysed by phenylalanine-4-hydroxylase: phhA (K0H80_07205).
- 4-Coumaryl alcohol <=> p-Hydroxyphenyl lignin (R04007, EC 1.11.1.21). Catalysed by catalase-peroxidase: katG.
- Coniferyl alcohol <=> Guaiacyl lignin (R02596, EC 1.11.1.21). Catalysed by catalase-peroxidase: katG.
- Sinapyl alcohol <=> Syringyl lignin (R03919, EC 1.11.1.21). Catalysed by catalase-peroxidase: katG.
- Itaconate <=> Itaconyl-CoA. ATP + Itaconate + CoA <=> ADP + Orthophosphate + Itaconyl-CoA (R02404, EC 6.2.1.5). Catalysed by succinyl-CoA synthetase alpha subunit: sucD; succinyl-CoA synthetase beta subunit: sucC.
- GTP <=> GMP. GTP + H2O <=> GMP + Diphosphate (R00426, EC 3.6.1.9). Catalysed by nucleoside triphosphate diphosphatase: mazG.
- GTP <=> Guanosine 3'-diphosphate 5'-triphosphate. ATP + GTP <=> AMP + Guanosine 3'-diphosphate 5'-triphosphate (R00429, EC 2.7.6.5). Catalysed by GTP pyrophosphokinase: relA (K0H80_06000); GTP diphosphokinase / guanosine-3',5'-bis(diphosphate) 3'-diphosphatase: spoT (K0H80_17915).
- Guanosine 3'-diphosphate 5'-triphosphate <=> Guanosine 3',5'-bis(diphosphate). Guanosine 3'-diphosphate 5'-triphosphate + H2O <=> Guanosine 3',5'-bis(diphosphate) + Orthophosphate (R03409, EC 3.6.1.11, 3.6.1.40). Catalysed by exopolyphosphatase / guanosine-5'-triphosphate,3'-diphosphate pyrophosphatase: K0H80_01715, K0H80_15795.
- Guanosine 3',5'-bis(diphosphate) <=> GDP. Guanosine 3',5'-bis(diphosphate) + H2O <=> GDP + Diphosphate (R00336, EC 3.1.7.2). Catalysed by GTP diphosphokinase / guanosine-3',5'-bis(diphosphate) 3'-diphosphatase: spoT.
- GDP <=> GTP. GTP + Pyruvate <=> GDP + Phosphoenolpyruvate (R00430, EC 2.7.1.40). Catalysed by pyruvate kinase: pyk.
- GTP <=> 3',5'-Cyclic GMP. GTP <=> 3',5'-Cyclic GMP + Diphosphate (R00434, EC 4.6.1.1). Catalysed by adenylate cyclase: K0H80_05155; adenylate cyclase, class 1: K0H80_01605; adenylate cyclase, class 2: cyaB (K0H80_07700).
- GMP <=> Guanosine. ATP + Guanosine <=> ADP + GMP (R01228, EC 2.7.1.73). Catalysed by inosine kinase: K0H80_11355.
- Guanine <=> GMP. GMP + Diphosphate <=> Guanine + 5-Phospho-alpha-D-ribose 1-diphosphate (R01229, EC 2.4.2.8). Catalysed by hypoxanthine phosphoribosyltransferase: hpt (K0H80_16110).
- Xanthine <=> Xanthosine 5'-phosphate. Xanthosine 5'-phosphate + Diphosphate <=> Xanthine + 5-Phospho-alpha-D-ribose 1-diphosphate (R02142, EC 2.4.2.8). Catalysed by hypoxanthine phosphoribosyltransferase: hpt.
- Xanthosine 5'-phosphate <=> Xanthosine. Xanthosine 5'-phosphate + H2O <=> Xanthosine + Orthophosphate (R02719, EC 3.1.3.5). Catalysed by 5'-nucleotidase: K0H80_06385; 5'-nucleotidase: K0H80_07670; 5'/3'-nucleotidase: surE; 5'-nucleotidase / UDP-sugar diphosphatase: ushA.
- Xanthosine <=> Xanthine. Xanthosine + Orthophosphate <=> Xanthine + alpha-D-Ribose 1-phosphate (R02297, EC 2.4.2.1). Catalysed by purine-nucleoside phosphorylase: deoD.
- dGTP <=> dGMP. dGTP + H2O <=> dGMP + Diphosphate (R01855, EC 3.6.1.-). Catalysed by XTP/dITP diphosphohydrolase: rdgB (K0H80_05650).
- dGTP <=> Deoxyguanosine. dGTP + H2O <=> Deoxyguanosine + Triphosphate (R01856, EC 3.1.5.1). Catalysed by dGTPase: K0H80_09720.
- Deoxyguanosine <=> dGMP. dGMP + H2O <=> Deoxyguanosine + Orthophosphate (R01968, EC 3.1.3.5, 3.1.3.89). Catalysed by 5'-nucleotidase: K0H80_06385; 5'-nucleotidase: K0H80_07670; 5'/3'-nucleotidase: surE; 5'-deoxynucleotidase: yfbR (K0H80_09725); 5'-nucleotidase / UDP-sugar diphosphatase: ushA.
- Deoxyguanosine <=> Guanine. Deoxyguanosine + Orthophosphate <=> Guanine + 2-Deoxy-D-ribose 1-phosphate (R01969, EC 2.4.2.1). Catalysed by purine-nucleoside phosphorylase: deoD.
- GTP <=> dGTP. GTP + Formate <=> dGTP + CO2 + H2O (R11633, EC 1.1.98.6). Catalysed by ribonucleoside-triphosphate reductase (formate): nrdD (K0H80_12500).
- Dihydrofolate <=> Folate. Dihydrofolate + NAD+ <=> Folate + NADH + H+ (R02235, EC 1.5.1.3). Catalysed by dihydrofolate reductase: folA.
- Folate <=> Tetrahydrofolate. Tetrahydrofolate + 2 NAD+ <=> Folate + 2 NADH + 2 H+ (R00937, EC 1.5.1.3). Catalysed by dihydrofolate reductase: folA.
- Tetrahydrofolate <=> 10-Formyltetrahydrofolate. 10-Formyltetrahydrofolate + H2O <=> Formate + Tetrahydrofolate (R00944, EC 3.5.1.10). Catalysed by formyltetrahydrofolate deformylase: purU (K0H80_13485).
- Folinic acid <=> 5,10-Methenyltetrahydrofolate. ATP + Folinic acid + H+ <=> ADP + Orthophosphate + 5,10-Methenyltetrahydrofolate (R02301, EC 6.3.3.2). Catalysed by 5-formyltetrahydrofolate cyclo-ligase: K0H80_15750.
- Tetrahydrofolate <=> 10-Formyltetrahydrofolate. L-Methionyl-tRNA + 10-Formyltetrahydrofolate <=> Tetrahydrofolate + N-Formylmethionyl-tRNA (R03940, EC 2.1.2.9). Catalysed by methionyl-tRNA formyltransferase: fmt (K0H80_19140).
- Tetrahydrofolate <=> 5,10-Methenyltetrahydrofolate. 5'-Phosphoribosylglycinamide + 5,10-Methenyltetrahydrofolate + H2O <=> 5'-Phosphoribosyl-N-formylglycinamide + Tetrahydrofolate (R04326, EC 2.1.2.2). Catalysed by phosphoribosylglycinamide formyltransferase 1: purN.
- Folate <=> Tetrahydrofolate. Tetrahydrofolate + 2 NADP+ <=> Folate + 2 NADPH + 2 H+ (R00940, EC 1.5.1.3). Catalysed by dihydrofolate reductase: folA.
- Dihydrofolate <=> Folate. Dihydrofolate + NADP+ <=> Folate + NADPH + H+ (R02236, EC 1.5.1.3). Catalysed by dihydrofolate reductase: folA.
- L-Methionine <=> Methanethiol. O-Acetyl-L-homoserine + Methanethiol <=> L-Methionine + Acetate (R00651, EC 2.5.1.49). Catalysed by O-acetylhomoserine (thiol)-lyase: K0H80_13825.
- Hydrogen sulfide <=> Thiosulfate. Thiosulfate + Menaquinol <=> Sulfite + Hydrogen sulfide + Menaquinone (R10149, EC 1.8.5.5). Catalysed by thiosulfate reductase / polysulfide reductase chain A: phsA (K0H80_03080).
- Thiosulfate <=> Sulfite. Thiosulfate + Cyanide ion <=> Sulfite + Thiocyanate (R01931, EC 2.8.1.1). Catalysed by thiosulfate/3-mercaptopyruvate sulfurtransferase: K0H80_04890; thiosulfate sulfurtransferase: glpE (K0H80_18990); thiosulfate sulfurtransferase: K0H80_12465, K0H80_18060.
- P1,P4-Bis(5'-adenosyl)tetraphosphate <=> ADP. P1,P4-Bis(5'-adenosyl)tetraphosphate + H2O <=> 2 ADP (R00125, EC 3.6.1.41). Catalysed by bis(5'-nucleosyl)-tetraphosphatase (symmetrical): K0H80_04440.
- AMP <=> Adenine. AMP + H2O <=> Adenine + D-Ribose 5-phosphate (R00182, EC 3.2.2.4). Catalysed by pyrimidine/purine-5'-nucleotide nucleosidase: ppnN (K0H80_14060).
- Adenosine <=> Adenine. Adenosine + Orthophosphate <=> Adenine + alpha-D-Ribose 1-phosphate (R01561, EC 2.4.2.1). Catalysed by purine-nucleoside phosphorylase: deoD; purine-nucleoside/S-methyl-5'-thioadenosine phosphorylase / adenosine deaminase: pgeF.
- AMP <=> Adenine. AMP + Diphosphate <=> Adenine + 5-Phospho-alpha-D-ribose 1-diphosphate (R00190, EC 2.4.2.7). Catalysed by adenine phosphoribosyltransferase: apt (K0H80_11400).
- ATP <=> AMP. ATP + H2O <=> AMP + Diphosphate (R00087, EC 3.6.1.9). Catalysed by nucleoside triphosphate diphosphatase: mazG.
- ATP <=> 3',5'-Cyclic AMP. ATP <=> 3',5'-Cyclic AMP + Diphosphate (R00089, EC 4.6.1.1). Catalysed by adenylate cyclase: K0H80_05155; adenylate cyclase, class 1: K0H80_01605; adenylate cyclase, class 2: cyaB.
- 3',5'-Cyclic AMP <=> AMP. 3',5'-Cyclic AMP + H2O <=> AMP (R00191, EC 3.1.4.53). Catalysed by 3',5'-cyclic-AMP phosphodiesterase: cpdA (K0H80_02755).
- dATP <=> dADP. dATP + Pyruvate <=> dADP + Phosphoenolpyruvate (R01138, EC 2.7.1.40). Catalysed by pyruvate kinase: pyk.
- dADP <=> dAMP. ATP + dAMP <=> ADP + dADP (R01547, EC 2.7.4.3). Catalysed by adenylate kinase: adk.
- dAMP <=> Deoxyadenosine. dAMP + H2O <=> Deoxyadenosine + Orthophosphate (R02088, EC 3.1.3.5, 3.1.3.89). Catalysed by 5'-nucleotidase: K0H80_06385; 5'-nucleotidase: K0H80_07670; 5'/3'-nucleotidase: surE; 5'-deoxynucleotidase: yfbR; 5'-nucleotidase / UDP-sugar diphosphatase: ushA.
- Deoxyadenosine <=> Deoxyinosine. Deoxyadenosine + H2O <=> Deoxyinosine + Ammonia (R02556, EC 3.5.4.4). Catalysed by adenosine deaminase: add.
- Deoxyadenosine <=> Adenine. Deoxyadenosine + Orthophosphate <=> Adenine + 2-Deoxy-D-ribose 1-phosphate (R02557, EC 2.4.2.1). Catalysed by purine-nucleoside phosphorylase: deoD.
- ATP <=> dATP. ATP + Formate <=> dATP + CO2 + H2O (R11634, EC 1.1.98.6). Catalysed by ribonucleoside-triphosphate reductase (formate): nrdD.
- L-Methionine <=> Methanethiol. L-Methionine + H2O <=> Methanethiol + Ammonia + 2-Oxobutanoate (R00654, EC 4.4.1.11). Catalysed by methionine-gamma-lyase: megL (K0H80_12715).
- L-Methionine <=> L-Methionine S-oxide. L-Methionine + Thioredoxin disulfide + H2O <=> L-Methionine S-oxide + Thioredoxin (R02025, EC 1.8.4.14). Catalysed by L-methionine (R)-S-oxide reductase: K0H80_09120.
- Cob(I)yrinate a,c diamide <=> Adenosyl cobyrinate a,c diamide. Cob(I)yrinate a,c diamide + ATP <=> Adenosyl cobyrinate a,c diamide + Triphosphate (R05220, EC 2.5.1.17). Catalysed by cob(I)alamin adenosyltransferase: cobO.
- 1-(5'-Phosphoribosyl)-5-amino-4-imidazolecarboxamide <=> 5-Amino-4-imidazolecarboxyamide. 1-(5'-Phosphoribosyl)-5-amino-4-imidazolecarboxamide + Diphosphate <=> 5-Amino-4-imidazolecarboxyamide + 5-Phospho-alpha-D-ribose 1-diphosphate (R04378, EC 2.4.2.7). Catalysed by adenine phosphoribosyltransferase: apt.
- IMP <=> Inosine. ATP + Inosine <=> ADP + IMP (R01131, EC 2.7.1.73). Catalysed by inosine kinase: K0H80_11355.
- Hypoxanthine <=> Deoxyinosine. Deoxyinosine + Orthophosphate <=> Hypoxanthine + 2-Deoxy-D-ribose 1-phosphate (R02748, EC 2.4.2.1). Catalysed by purine-nucleoside phosphorylase: deoD.
- IMP <=> Hypoxanthine. IMP + Diphosphate <=> Hypoxanthine + 5-Phospho-alpha-D-ribose 1-diphosphate (R01132, EC 2.4.2.8). Catalysed by hypoxanthine phosphoribosyltransferase: hpt.
- Dimethylallyl diphosphate <=> tRNA containing 6-isopentenyladenosine. Dimethylallyl diphosphate + tRNA adenine <=> Diphosphate + tRNA containing 6-isopentenyladenosine (R01122, EC 2.5.1.75). Catalysed by tRNA dimethylallyltransferase: miaA (K0H80_02875).
- 3-Methyl-2-oxobutanoic acid <=> L-Valine. L-Valine + Pyruvate <=> 3-Methyl-2-oxobutanoic acid + L-Alanine (R01215, EC 2.6.1.66). Catalysed by alanine-synthesizing transaminase: K0H80_09730.
- 3-Methyl-2-oxobutanoic acid <=> L-Valine. L-Valine + H2O + NAD+ <=> 3-Methyl-2-oxobutanoic acid + Ammonia + NADH + H+ (R01434, EC 1.4.1.9). Catalysed by leucine dehydrogenase: K0H80_07925.
- 3-Methyl-2-oxobutanoic acid <=> [Dihydrolipoyllysine-residue (2-methylpropanoyl)transferase] S-(2-methylpropanoyl)dihydrolipoyllysine. 3-Methyl-2-oxobutanoic acid + Enzyme N6-(lipoyl)lysine <=> [Dihydrolipoyllysine-residue (2-methylpropanoyl)transferase] S-(2-methylpropanoyl)dihydrolipoyllysine + CO2 (R01701, EC 1.2.4.4). Catalysed by 2-oxoisovalerate dehydrogenase E1 component subunit alpha: K0H80_09785; 2-oxoisovalerate dehydrogenase E1 component subunit beta: K0H80_09790; 2-oxoisovalerate dehydrogenase E1 component: K0H80_04560.
- 2-Oxobutanoate <=> Propanoyl-CoA. 2-Oxobutanoate + CoA <=> Propanoyl-CoA + Formate (R06987, EC 2.3.1.54). Catalysed by formate C-acetyltransferase: pflB.
